Heme degradation in Homo sapiens
Subsystem of blankName (saracardoso/Metabolic_Models), a genome-scale metabolic model of Homo sapiens. It holds 3 reactions and 3 genes.

reaction | equation | compartment | EC | gene rule | PMID
Heme Oxygenase 1 | 5 H+ + heme + 3 NADPH + 3 O2 -> biliverdin + CO + Fe2+ + 3 H2O + 3 NADP+ | cytosol | 1.14.99.3 | HMOX1 or HMOX2 | 16356137
Bilirubin Di-Glucuronide Production | bilirubin-monoglucuronoside + UDP-glucuronate -> bilirubin-bisglucuronoside + UDP | endoplasmic reticulum | - | UGT1A8 | 6806320, 19880533 Closed in the default model.
UDP-Glucuronosyltransferase 1-10 Precursor, Cytosol | bilirubin + UDP-glucuronate -> bilirubin-monoglucuronoside + UDP | cytosol | - | - | 21749716 Closed in the default model.